Starch and sucrose metabolism - Rhodococcus sp. D-6
KEGG pathway rhox00500
Organism: Rhodococcus sp. D-6 (Prokaryotes > Bacteria > Actinomycetota > Rhodococcus)
Projected from a reference pathway through KEGG orthologs, so not all of it need apply to this organism.
Class: Metabolism > Carbohydrate metabolism

[Glycogen biosynthesis, glucose-1P => glycogen/starch (module M00854, complete in this genome)]
1) D-Glucose 1-phosphate => UDP-glucose. UTP + D-Glucose 1-phosphate <=> Diphosphate + UDP-glucose (R00289, EC 2.7.7.9). Catalysed by UTP--glucose-1-phosphate uridylyltransferase: RBB84_01025, RBB84_15745.
2) UDP-glucose => Amylose. UDP-glucose + Amylose <=> UDP + Amylose (R00292, EC 2.4.1.11). Catalysed by glycogen synthase: RBB84_10800.
3) From the substrate of step 1: D-Glucose 1-phosphate => ADP-glucose. ATP + D-Glucose 1-phosphate <=> Diphosphate + ADP-glucose (R00948, EC 2.7.7.27). Catalysed by glucose-1-phosphate adenylyltransferase: glgC (RBB84_02765).
4) ADP-glucose => Amylose. Reaction R02421. No gene is listed for this step.
5) Amylose <=> Starch (R02110, EC 2.4.1.18). Catalysed by 1,4-alpha-glucan branching enzyme: glgB (RBB84_04310); 1,4-alpha-glucan branching enzyme: RBB84_10795.

[Trehalose biosynthesis, D-glucose-1P => trehalose (module M00565, partly present)]
1) D-Glucose 1-phosphate => ADP-glucose. Reaction R00948 (glgC), as in step 3 of module M00854.
2) ADP-glucose => Amylose. Reaction R02421. No gene is listed for this step.
3) Amylose => Starch. Reaction R02110 (glgB, RBB84_10795), as in step 5 of module M00854.
4) Starch => Maltodextrin. Starch + n H2O <=> (n+1) Maltodextrin (R11261, EC 3.2.1.68). Catalysed by isoamylase: glgX (RBB84_09505), glgX (RBB84_10850).
5) Maltodextrin <=> 1-alpha-D-[(1->4)-alpha-D-Glucosyl](n-1)-alpha-D-glucopyranoside (R01824, EC 5.4.99.15). Catalysed by (1->4)-alpha-D-glucan 1-alpha-D-glucosylmutase: treY (RBB84_09510).
6) 1-alpha-D-[(1->4)-alpha-D-Glucosyl](n-1)-alpha-D-glucopyranoside => alpha,alpha-Trehalose. 1-alpha-D-[(1->4)-alpha-D-Glucosyl](n-1)-alpha-D-glucopyranoside + H2O <=> alpha,alpha-Trehalose + Maltodextrin (R11256, EC 3.2.1.141). Catalysed by maltooligosyltrehalose trehalohydrolase: treZ (RBB84_09545).

[Glycogen degradation, glycogen => glucose-6P (module M00855, partly present)]
1) Starch => D-Glucose 1-phosphate. Starch + Orthophosphate <=> Amylose + D-Glucose 1-phosphate (R02111, EC 2.4.1.1). Catalysed by glycogen phosphorylase: glgP (RBB84_04320); 4-alpha-glucanotransferase: malQ (RBB84_03830).
2) D-Glucose 1-phosphate <=> D-Glucose 6-phosphate (R08639, EC 5.4.2.2). Catalysed by phosphoglucomutase: pgm (RBB84_11135).

[Further reactions]
D-Glucose 1-phosphate => CDP-glucose. CTP + D-Glucose 1-phosphate <=> Diphosphate + CDP-glucose (R00956, EC 2.7.7.33). Catalysed by glucose-1-phosphate cytidylyltransferase: RBB84_01440.
D-Glucose => D-Glucose 6-phosphate. ATP + D-Glucose <=> ADP + D-Glucose 6-phosphate (R00299, EC 2.7.1.2). Catalysed by glucokinase: RBB84_09795, RBB84_16340.
alpha,alpha-Trehalose => D-Glucose. alpha,alpha-Trehalose + H2O <=> 2 D-Glucose (R00010, EC 3.2.1.28). Catalysed by alpha,alpha-trehalase: RBB84_10440.
D-Glucose 6-phosphate <=> D-Fructose 6-phosphate (R00771, EC 5.3.1.9). Catalysed by glucose-6-phosphate isomerase: pgi (RBB84_00835), pgi (RBB84_16820).
UDP-glucose + D-Glucose 6-phosphate => alpha,alpha'-Trehalose 6-phosphate. UDP-glucose + alpha-D-Glucose 6-phosphate <=> UDP + alpha,alpha'-Trehalose 6-phosphate (R02737, EC 2.4.1.15). Catalysed by trehalose 6-phosphate synthase: RBB84_14420, RBB84_24150.
alpha,alpha'-Trehalose 6-phosphate => alpha,alpha-Trehalose. alpha,alpha'-Trehalose 6-phosphate + H2O <=> alpha,alpha-Trehalose + Orthophosphate (R02778, EC 3.1.3.12). Catalysed by trehalose 6-phosphate phosphatase: otsB (RBB84_08050).
D-Glucose 1-phosphate + ADP-glucose => alpha-Maltose 1-phosphate. ADP-glucose + D-Glucose 1-phosphate <=> ADP + alpha-Maltose 1-phosphate (R11530, EC 2.4.1.342). Catalysed by alpha-maltose-1-phosphate synthase: glgA (RBB84_02760).
alpha-Maltose 1-phosphate => Amylose. alpha-Maltose 1-phosphate + Amylose(n) <=> Orthophosphate + Amylose(n+2) (R09994, EC 2.4.99.16). Catalysed by starch synthase (maltosyl-transferring): RBB84_04315.
Cellobiose => D-Glucose. Cellobiose + H2O <=> 2 D-Glucose (R00306, EC 3.2.1.21). Catalysed by beta-glucosidase: RBB84_03345.
Cellodextrin => Cellobiose + D-Glucose. Cellodextrin + (n-2) H2O <=> (n-2) D-Glucose + Cellobiose (R02887, EC 3.2.1.21). Catalysed by beta-glucosidase: RBB84_03345.
Starch <=> Dextrin + Maltose (R02112, EC 3.2.1.1). Catalysed by maltose alpha-D-glucosyltransferase / alpha-amylase: treS (RBB84_24915).
Maltose => D-Glucose. Maltose + H2O <=> 2 D-Glucose (R00028, EC 3.2.1.20). Catalysed by alpha-glucosidase: RBB84_04695.
Maltose <=> alpha,alpha-Trehalose (R01557, EC 5.4.99.16). Catalysed by maltose alpha-D-glucosyltransferase / alpha-amylase: treS.
Maltose => D-Glucose + Amylose. Amylose + n D-Glucose <=> n Maltose (R05196, EC 2.4.1.25). Catalysed by 4-alpha-glucanotransferase: malQ.
Maltose => alpha-Maltose 1-phosphate. ATP + Maltose <=> ADP + alpha-Maltose 1-phosphate (R09945, EC 2.7.1.175). Catalysed by maltokinase: RBB84_24910.
Maltodextrin => Maltose. Maltodextrin + H2O <=> Maltose (R11262, EC 3.2.1.1). Catalysed by maltose alpha-D-glucosyltransferase / alpha-amylase: treS.
Sucrose => D-Glucose + D-Fructose. Sucrose + H2O <=> D-Fructose + D-Glucose (R00801, EC 3.2.1.20). Catalysed by alpha-glucosidase: RBB84_04695.
D-Fructose => D-Fructose 6-phosphate. ATP + D-Fructose <=> ADP + D-Fructose 6-phosphate (R00760, EC 2.7.1.4). Catalysed by fructokinase: RBB84_01940.
beta-D-Glucoside => D-Glucose. beta-D-Glucoside + H2O <=> D-Glucose + ROH (R03527, EC 3.2.1.21). Catalysed by beta-glucosidase: RBB84_03345.

[Modules complete in this genome]
Glycogen biosynthesis, glucose-1P => glycogen/starch (M00854)
